Galactose metabolism in Ligilactobacillus salivarius
Subsystem of Lactobacillus salivarius strain JCM 1047 (Tjmoutinho/Lactobacillus), a genome-scale metabolic model of Ligilactobacillus salivarius. It holds 12 reactions and 13 genes.
The model file names no subsystems; reactions are grouped by the subsystem or pathway that their identifiers have in BiGG, VMH, KEGG or MetaCyc, so a group may be only a fragment of its pathway.

reaction | equation | compartment | EC | gene rule | PMID
UTP:D-Tagatose 6-phosphate 1-phosphotransferase | UTP + D-Tagatose 6-phosphate ⇌ UDP + H+ + D-Tagatose 1,6-biphosphate | cytosol | 2.7.1.11 | 1624__SBML_DOT2SBML_DOT__peg_._1493 or 1624__SBML_DOT2SBML_DOT__peg_._284 | -
CTP:D-Tagatose 6-phosphate 1-phosphotransferase | CTP + D-Tagatose 6-phosphate ⇌ H+ + CDP + D-Tagatose 1,6-biphosphate | cytosol | 2.7.1.11 | 1624__SBML_DOT2SBML_DOT__peg_._1493 or 1624__SBML_DOT2SBML_DOT__peg_._284 | -
ATP:D-tagatose-6-phosphate 1-phosphotransferase | ATP + D-Tagatose 6-phosphate ⇌ ADP + H+ + D-Tagatose 1,6-biphosphate | cytosol | 2.7.1.11, 2.7.1.144, 2.7.1.56 | 1624__SBML_DOT2SBML_DOT__peg_._2130 or 1624__SBML_DOT2SBML_DOT__peg_._702 or (1624__SBML_DOT2SBML_DOT__peg_._1493 or 1624__SBML_DOT2SBML_DOT__peg_._284) or 1624__SBML_DOT2SBML_DOT__peg_._95 | -
ITP:D-Tagatose 6-phosphate 1-phosphotransferase | ITP + D-Tagatose 6-phosphate ⇌ H+ + IDP + D-Tagatose 1,6-biphosphate | cytosol | 2.7.1.11 | 1624__SBML_DOT2SBML_DOT__peg_._1493 or 1624__SBML_DOT2SBML_DOT__peg_._284 | -
UDPglucose 4-epimerase | UDP-glucose ⇌ UDP-galactose | cytosol | 5.1.3.2 | 1624__SBML_DOT2SBML_DOT__peg_._1334 or 1624__SBML_DOT2SBML_DOT__peg_._793 or 1624__SBML_DOT2SBML_DOT__peg_._96 | -
UDP-D-galactopyranose furanomutase | UDP-galactose ⇌ UDP-D-galacto-1,4-furanose | cytosol | 5.4.99.9 | 1624__SBML_DOT2SBML_DOT__peg_._1369 | -
UTP:alpha-D-galactose-1-phosphate uridylyltransferase | UTP + D-Galactose 1-phosphate ⇌ PPi + UDP-galactose | cytosol | 2.7.7.10 | 1624__SBML_DOT2SBML_DOT__peg_._840 or 1624__SBML_DOT2SBML_DOT__peg_._97 | -
a-galactosidase (stachyose) | H2O + Stachyose → Galactose + Melitose | cytosol | 3.2.1.22 | 1624__SBML_DOT2SBML_DOT__peg_._816 or 1624__SBML_DOT2SBML_DOT__peg_._98 | -
melibiose galactohydrolase | H2O + Melibiose ⇌ D-Glucose + Galactose | cytosol | 3.2.1.22 | 1624__SBML_DOT2SBML_DOT__peg_._816 or 1624__SBML_DOT2SBML_DOT__peg_._98 | -
ATP:D-galactose 1-phosphotransferase | ATP + Galactose ⇌ ADP + H+ + D-Galactose 1-phosphate | cytosol | 2.7.1.6 | 1624__SBML_DOT2SBML_DOT__peg_._95 | -
Raffinose galactohydrolase | H2O + Melitose → Sucrose + Galactose | cytosol | 3.2.1.22 | 1624__SBML_DOT2SBML_DOT__peg_._816 or 1624__SBML_DOT2SBML_DOT__peg_._98 | -
rxn03838 | H2O + Manninotriose → Galactose + Melibiose | cytosol | 3.2.1.22 | 1624__SBML_DOT2SBML_DOT__peg_._816 or 1624__SBML_DOT2SBML_DOT__peg_._98 | -